Pathway: Homologous recombination - Streptomyces sp. S1D4-11
KEGG pathway stsd03440
Organism: Streptomyces sp. S1D4-11 (Prokaryotes > Bacteria > Actinomycetota > Streptomyces)
Projected from a reference pathway through KEGG orthologs, so not all of it need apply to this organism.
Class: Genetic Information Processing > Replication and repair

## Genes
HEP87_20750: single-stranded DNA-binding protein [K03111]
HEP87_27360: single-stranded DNA-binding protein [K03111]
recF (HEP87_27515): (GenBank) DNA replication/repair protein RecF [K03629]
recO (HEP87_19350): (GenBank) DNA repair protein RecO [K03584]
recR (HEP87_29315): (GenBank) recombination mediator RecR [K06187]
recA (HEP87_37690): (GenBank) recombinase RecA [K03553]
polA (HEP87_15930): (GenBank) DNA polymerase I [K02335; EC 2.7.7.7]
ruvA (HEP87_12670): (GenBank) Holliday junction branch migration protein RuvA [K03550]
ruvB (HEP87_12665): (GenBank) Holliday junction branch migration DNA helicase RuvB [K03551; EC 5.6.2.4]
ruvC (HEP87_12675): (GenBank) crossover junction endodeoxyribonuclease RuvC [K01159; EC 3.1.21.10]
HEP87_36650: helicase-related protein [K03655; EC 5.6.2.4]
HEP87_11410: ATP-dependent RecD-like DNA helicase [K03581; EC 3.1.11.5]
HEP87_20925: ATP-dependent RecD-like DNA helicase [K03581; EC 3.1.11.5]
dnaE (HEP87_16365): (GenBank) DNA polymerase III subunit alpha [K02337; EC 2.7.7.7]
dnaN (HEP87_27505): (GenBank) DNA polymerase III subunit beta [K02338; EC 2.7.7.7]
dnaN (HEP87_32955): (GenBank) DNA polymerase III subunit beta [K02338; EC 2.7.7.7]
HEP87_29750: DNA polymerase III subunit delta' [K02341; EC 2.7.7.7]
HEP87_14765: DEDDh family exonuclease [K02342; EC 2.7.7.7]
HEP87_39430: 3'-5' exonuclease [K02342; EC 2.7.7.7]
